One subsystem of Path2Models BMID000000141707, a genome-scale metabolic model of Psychrobacter arcticus (strain DSM 17307 / 273-4): 19 reactions and 24 genes.
The model assigns no subsystems; reactions are grouped by the KEGG pathway of their KEGG reaction, so a group may be only a fragment of its pathway. Arrows are two-way because the pipeline did not curate directions.

reaction | equation | compartment | EC | gene rule | PMID
L-Phenylalanine:2-oxoglutarate aminotransferase | 2-oxoglutarate + L-phenylalanine <-> keto-phenylpyruvate + L-glutamate | intracellular | 2.6.1.1, 2.6.1.24, 2.6.1.42, 2.6.1.5, 2.6.1.57, 2.6.1.58, 2.6.1.60, 2.6.1.7, 2.6.1.9 | Psyc_1403 or Psyc_1185 or Psyc_1901 or MetaCyc_GI3A_1436_MONOMER | -
D-phenylalanine:acceptor oxidoreductase (deaminating) | H2O + D-phenylalanine zwitterion + an oxidized electron acceptor <-> NH4(+) + keto-phenylpyruvate + AH2 | intracellular | 1.4.99.1 | Psyc_0158 or Psyc_1346 | -
Phenethylamine:oxygen oxidoreductase (deaminating) | H2O + dioxygen + phenylethylamine <-> NH4(+) + hydrogen peroxide + phenylacetaldehyde | intracellular | 1.4.3.21, 1.4.3.22, 1.4.3.4, 1.4.3.6 | Psyc_1152 or MetaCyc_GI3A_868_MONOMER or MetaCyc_GI3A_1184_MONOMER | -
L-phenylalanine:NAD+ oxidoreductase (deaminating) | H2O + NAD(+) + L-phenylalanine <-> H(+) + NADH(2-) + NH4(+) + keto-phenylpyruvate | intracellular | 1.4.1.20, 1.4.1.9 | Psyc_1185 or Psyc_1403 or Psyc_1901 | -
(S)-3-hydroxyacyl-CoA:NAD+ oxidoreductase | H(+) + NADH(2-) + 3-oxoadipyl-CoA(5-) <-> 3-hydroxyadipyl-CoA + NAD(+) | intracellular | 1.1.1.157, 1.1.1.35 | Psyc_1170 or Psyc_1399 or Psyc_1934 or MetaCyc_GI3A_849_MONOMER or MetaCyc_GI3A_1202_MONOMER or MetaCyc_GI3A_1432_MONOMER or MetaCyc_GI3A_1979_MONOMER | -
(3S)-3-hydroxyacyl-CoA hydro-lyase | H2O + 2,3-didehydroadipoyl-CoA <-> 3-hydroxyadipyl-CoA | intracellular | 4.2.1.17 | Psyc_1399 or Psyc_1934 | -
Phenylethylalcohol:NAD+ oxidoreductase | H(+) + NADH(2-) + phenylacetaldehyde <-> 2-phenylethanol + NAD(+) | intracellular | 1.1.1.1, 1.1.1.90 | MetaCyc_GI3A_11_MONOMER or MetaCyc_GI3A_1714_MONOMER or MetaCyc_GI3A_2058_MONOMER | -
acetaldehyde:NAD+ oxidoreductase (CoA-acetylating) | H(+) + NADH(2-) + acetyl-CoA(4-) <-> CoA + acetaldehyde + NAD(+) | intracellular | 1.2.1.10 | MetaCyc_GI3A_1654_MONOMER | -
Phenylacetaldehyde:NAD+ oxidoreductase | H2O + phenylacetaldehyde + NAD(+) <-> 2 H(+) + NADH(2-) + phenylacetate | intracellular | 1.2.1.39, 1.2.1.5 | MetaCyc_GI3A_755_MONOMER | -
Phenylacetate:CoA ligase | diphosphate(3-) + AMP + phenylacetyl-CoA(4-) <-> CoA + ATP + phenylacetate | intracellular | 6.2.1.-, 6.2.1.30 | - | -
L-Phenylalanine:oxygen oxidoreductase (deaminating) | H2O + dioxygen + L-phenylalanine <-> NH4(+) + keto-phenylpyruvate + hydrogen peroxide | intracellular | 1.4.3.2 | Psyc_1185 or Psyc_1403 or Psyc_1901 | -
L-phenylalanine:pyruvate aminotransferase | pyruvate + L-phenylalanine <-> keto-phenylpyruvate + L-alanine zwitterion | intracellular | 2.6.1.58 | Psyc_1185 or Psyc_1403 or Psyc_1901 | -
2-(1,2-epoxy-1,2-dihydrophenyl)acetyl-CoA isomerase | oxepin-CoA <-> 2-(1,2-epoxy-1,2-dihydrophenyl)acetyl-CoA | intracellular | 5.3.3.18 | Psyc_0753 or MetaCyc_GI3A_1203_MONOMER | -
phenylacetyl-CoA:oxygen oxidoreductase (1,2-epoxidizing) | H2O + 2-(1,2-epoxy-1,2-dihydrophenyl)acetyl-CoA + NADP(+) <-> H(+) + dioxygen + phenylacetyl-CoA(4-) + NADPH | intracellular | 1.14.13.149 | - | -
Succinyl-CoA:acetyl-CoA C-acyltransferase | CoA + 3-oxoadipyl-CoA(5-) <-> acetyl-CoA(4-) + succinyl-CoA(5-) | intracellular | 2.3.1.-, 2.3.1.16, 2.3.1.174 | Psyc_1933 | -
R09839 | CoA + 3-oxo-5,6-dehydrosuberyl-CoA <-> acetyl-CoA(4-) + 2,3-didehydroadipoyl-CoA | intracellular | - | Psyc_0753 | -
2-oxepin-2(3H)-ylideneacetyl-CoA hydrolyase | H2O + oxepin-CoA <-> 3-oxo-5,6-dehydrosuberyl-CoA semialdehyde | intracellular | 3.7.1.16 | - | -
3-oxo-5,6-dehydrosuberyl-CoA semialdehyde:NADP+ oxidoreductase | H2O + 3-oxo-5,6-dehydrosuberyl-CoA semialdehyde + NADP(+) <-> 2 H(+) + 3-oxo-5,6-dehydrosuberyl-CoA + NADPH | intracellular | 1.17.1.7 | - | -
L-phenylalanine carboxy-lyase (phenylethylamine-forming) | H(+) + L-phenylalanine <-> CO(2) + phenylethylamine | intracellular | 4.1.1.28, 4.1.1.53 | - | -

Genes: Psyc_1152, MetaCyc_GI3A_868_MONOMER, MetaCyc_GI3A_1184_MONOMER, Psyc_1403, Psyc_1185, Psyc_1901, MetaCyc_GI3A_1436_MONOMER, Psyc_0158, Psyc_1346, Psyc_0753, MetaCyc_GI3A_1203_MONOMER, Psyc_1170, Psyc_1399, Psyc_1934, MetaCyc_GI3A_849_MONOMER, MetaCyc_GI3A_1202_MONOMER, MetaCyc_GI3A_1432_MONOMER, MetaCyc_GI3A_1979_MONOMER, Psyc_1933, MetaCyc_GI3A_11_MONOMER, MetaCyc_GI3A_1714_MONOMER, MetaCyc_GI3A_2058_MONOMER, MetaCyc_GI3A_1654_MONOMER, MetaCyc_GI3A_755_MONOMER

Subsystem: Phenylalanine metabolism